One subsystem of AGORA2 Butyricimonas sp Marseille P2440, a genome-scale metabolic model of Butyricimonas sp Marseille P2440, version 2.01: 81 reactions and 13 genes.

reaction | equation | compartment | EC | gene rule | PMID
12-methyl-3-hydroxy-tetra-decanoyl-ACP hydro-lyase | 12-methyl-3-hydroxy-tetra-decanoyl-ACP -> 12-methyl-trans-tetra-dec-2-enoyl-ACP + H2O | cytosol | 4.2.1.59 | BN8899_RS10795 | -
12-methyl-trans-tetra-dec-2-enoyl-ACPNAD+ oxidoreductase (A-specific) | 12-methyl-trans-tetra-dec-2-enoyl-ACP + H+ + NADH -> 12-methyl-tetra-decanoyl-ACP + NAD+ | cytosol | 1.3.1.9 | BN8899_RS15595 | -
13-methyl-3-hydroxy-tetra-decanoyl-ACP hydro-lyase | 13-methyl-3-hydroxy-tetra-decanoyl-ACP -> 13-methyl-trans-tetra-dec-2-enoyl-ACP + H2O | cytosol | 4.2.1.59 | BN8899_RS10795 | -
13-methyl-trans-tetra-dec-2-enoyl-ACPNAD+ oxidoreductase (A-specific) | 13-methyl-trans-tetra-dec-2-enoyl-ACP + H+ + NADH -> 13-methyl-tetra-decanoyl-ACP + NAD+ | cytosol | 1.3.1.9 | BN8899_RS15595 | -
3-hydroxyacyl-[acyl-carrier-protein] dehydratase (n-C14:1) | (R)-3-hydroxy-cis-myristol-7-eoyl-[acyl-carrier protein] -> H2O + trans-3-cis-7-myristoleoyl-[acyl-carrier protein] | cytosol | 4.2.1.59 | BN8899_RS10795 | -
3-hydroxyacyl-[acyl-carrier-protein] dehydratase (n-C18:1) | (R)-3-hydroxy-cis-vacc-11-enoyl-[acyl-carrier protein] -> H2O + trans-3-cis-11-vacceoyl-[acyl-carrier protein] | cytosol | 4.2.1.59 | BN8899_RS10795 | -
6-methyl-3-hydroxy-octanoyl-ACP hydro-lyase | 6-methyl-3-hydroxy-octanoyl-ACP -> 6-methyl-trans-oct-2-enoyl-ACP + H2O | cytosol | 4.2.1.59 | BN8899_RS10795 | -
6-methyl-trans-oct-2-enoyl-ACPNAD+ oxidoreductase (A-specific) | 6-methyl-trans-oct-2-enoyl-ACP + H+ + NADH -> 6-methyl-octanoyl-ACP + NAD+ | cytosol | 1.3.1.9 | BN8899_RS15595 | -
7-methyl-3-hydroxy-octanoyl-ACP hydro-lyase | 7-methyl-3-hydroxy-octanoyl-ACP -> 7-methyl-trans-oct-2-enoyl-ACP + H2O | cytosol | 4.2.1.59 | BN8899_RS10795 | -
7-methyl-trans-oct-2-enoyl-ACPNAD+ oxidoreductase (A-specific) | 7-methyl-trans-oct-2-enoyl-ACP + H+ + NADH -> 7-methyl-octanoyl-ACP + NAD+ | cytosol | 1.3.1.9 | BN8899_RS15595 | -
9-methyl-3-hydroxy-decanoyl-ACP hydro-lyase | 9-methyl-3-hydroxy-decanoyl-ACP -> 9-methyl-trans-dec-2-enoyl-ACP + H2O | cytosol | 4.2.1.59 | BN8899_RS10795 | -
9-methyl-trans-dec-2-enoyl-ACPNAD+ oxidoreductase (A-specific) | 9-methyl-trans-dec-2-enoyl-ACP + H+ + NADH -> 9-methyl-decanoyl-ACP + NAD+ | cytosol | 1.3.1.9 | BN8899_RS15595 | -
acyl-CoA dehydrogenase (hexanoyl-CoA) | FAD + Hexanoyl-CoA (n-C6:0CoA) <-> FADH2 + trans-Hex-2-enoyl-CoA | cytosol | 1.3.99.3 | BN8899_RS02015 | -
acyl-CoA dehydrogenase (octanoyl-CoA) | FAD + Octanoyl-CoA (n-C8:0CoA) <-> FADH2 + trans-Oct-2-enoyl-CoA | cytosol | 1.3.3.6, 1.3.8.7, 1.3.8.8 | BN8899_RS02015 | -
acyl-CoA dehydrogenase (decanoyl-CoA) | Decanoyl-CoA (n-C10:0CoA) + FAD <-> trans-Dec-2-enoyl-CoA + FADH2 | cytosol | 1.3.99.3 | BN8899_RS02015 | -
acyl-CoA dehydrogenase (dodecanoyl-CoA) | Dodecanoyl-CoA (n-C12:0CoA) + FAD <-> trans-Dodec-2-enoyl-CoA + FADH2 | cytosol | 1.3.3.6, 1.3.8.7, 1.3.8.8 | BN8899_RS02015 | -
10-methyl-trans-undec-2-enoyl-ACPNAD+ oxidoreductase (A-specific) | 10-methyl-trans-undec-2-enoyl-ACP + H+ + NADH -> 10-methyl-undecanoyl-ACP + NAD+ | cytosol | 1.3.1.9 | BN8899_RS15595 | -
10-methyl-trans-dodec-2-enoyl-ACPNAD+ oxidoreductase (A-specific) | 10-methyl-trans-dodec-2-enoyl-ACP + H+ + NADH -> 10-methyl-dodecanoyl-ACP + NAD+ | cytosol | 1.3.1.9 | BN8899_RS15595 | -
11-methyl-trans-dodec-2-enoyl-ACPNAD+ oxidoreductase (A-specific) | 11-methyl-trans-dodec-2-enoyl-ACP + H+ + NADH -> 11-methyl-dodecanoyl-ACP + NAD+ | cytosol | 1.3.1.9 | BN8899_RS15595 | -
12-methyl-trans-tridec-2-enoyl-ACPNAD+ oxidoreductase (A-specific) | 12-methyl-trans-tridec-2-enoyl-ACP + H+ + NADH -> 12-methyl-tridecanoyl-ACP + NAD+ | cytosol | 1.3.1.9 | BN8899_RS15595 | -
14-methyl-trans-pentadec-2-enoyl-ACPNAD+ oxidoreductase (A-specific) | 14-methyl-trans-pentadec-2-enoyl-ACP + H+ + NADH -> 14-methyl-pentadecanoyl-ACP + NAD+ | cytosol | 1.3.1.9 | BN8899_RS15595 | -
14-methyl-trans-hexa-dec-2-enoyl-ACPNAD+ oxidoreductase (A-specific) | 14-methyl-trans-hexa-dec-2-enoyl-ACP + H+ + NADH -> 14-methyl-hexa-decanoyl-ACP + NAD+ | cytosol | 1.3.1.9 | BN8899_RS15595 | -
15-methyl-trans-hexa-dec-2-enoyl-ACPNAD+ oxidoreductase (A-specific) | 15-methyl-trans-hexa-dec-2-enoyl-ACP + H+ + NADH -> 15-methyl-hexa-decanoyl-ACP + NAD+ | cytosol | 1.3.1.9 | BN8899_RS15595 | -
4-methyl-trans-pent-2-enoyl-ACPNAD+ oxidoreductase (A-specific) | 4-methyl-trans-pent-2-enoyl-ACP + H+ + NADH -> 4-methyl-pentanoyl-ACP + NAD+ | cytosol | 1.3.1.9 | BN8899_RS15595 | -
4-methyl-trans-hex-2-enoyl-ACPNAD+ oxidoreductase (A-specific) | 4-methyl-trans-hex-2-enoyl-ACP + H+ + NADH -> 4-methyl-hexanoyl-ACP + NAD+ | cytosol | 1.3.1.9 | BN8899_RS15595 | -
5-methyl-trans-hex-2-enoyl-ACPNAD+ oxidoreductase (A-specific) | 5-methyl-trans-hex-2-enoyl-ACP + H+ + NADH -> 5-methyl-hexanoyl-ACP + NAD+ | cytosol | 1.3.1.9 | BN8899_RS15595 | -
6-methyl-trans-hept-2-enoyl-ACPNAD+ oxidoreductase (A-specific) | 6-methyl-trans-hept-2-enoyl-ACP + H+ + NADH -> 6-methyl-heptanoyl-ACP + NAD+ | cytosol | 1.3.1.9 | BN8899_RS15595 | -
8-methyl-trans-dec-2-enoyl-ACPNAD+ oxidoreductase (A-specific) | 8-methyl-trans-dec-2-enoyl-ACP + H+ + NADH -> 8-methyl-decanoyl-ACP + NAD+ | cytosol | 1.3.1.9 | BN8899_RS15595 | -
8-methyl-trans-non-2-enoyl-ACPNAD+ oxidoreductase (A-specific) | 8-methyl-trans-non-2-enoyl-ACP + H+ + NADH -> 8-methyl-nonanoyl-ACP + NAD+ | cytosol | 1.3.1.9 | BN8899_RS15595 | -
3-hydroxyacyl-CoA ((R)-3-hydroxybutanoyl-CoA) | (R)-3-hydroxybutanoyl-CoA(4-) <-> crotonoyl-CoA(4-) + H2O | cytosol | 4.2.1.55 | BN8899_RS11055 | -
3-hydroxyacyl-CoA dehydratase (3-hydroxybutanoyl-CoA) | (S)-3-hydroxybutanoyl-CoA(4-) <-> crotonoyl-CoA(4-) + H2O | cytosol | 4.2.1.17 | - | -
Fatty-Acid- Coenzyme A Ligase (Tetradecanoate) | ATP + CoA + tetradecanoate (n-C14:0) -> AMP + Diphosphate + Tetradecanoyl-CoA (n-C14:0CoA) | cytosol | 6.2.1.3 | BN8899_RS13435 or BN8899_RS11195 or BN8899_RS19725 or BN8899_RS19715 or BN8899_RS10835 | -
acyl-CoA dehydrogenase (tetradecanoyl-CoA) | FAD + Tetradecanoyl-CoA (n-C14:0CoA) <-> FADH2 + trans-Tetradec-2-enoyl-CoA | cytosol | 1.3.3.6, 1.3.8.7, 1.3.8.8 | BN8899_RS02015 | -
C160 Fatty Acid Activation | ATP + CoA + Hexadecanoate (n-C16:0) -> AMP + Palmitoyl-CoA (n-C16:0CoA) + Diphosphate | cytosol | 6.2.1.3 | BN8899_RS11195 or BN8899_RS19725 or BN8899_RS13435 or BN8899_RS10835 or BN8899_RS19715 | -
acyl-CoA dehydrogenase (hexadecanoyl-CoA) | FAD + Palmitoyl-CoA (n-C16:0CoA) <-> FADH2 + trans-Hexadec-2-enoyl-CoA | cytosol | 1.3.3.6, 1.3.8.7, 1.3.8.8 | BN8899_RS02015 | -
Fatty-Acid- Coenzyme A Ligase (Hexadecenoate) | ATP + CoA + Hexadecenoate (n-C16:1) <-> AMP + Hexadecenoyl-CoA (n-C16:1CoA) + Diphosphate | cytosol | - | BN8899_RS19725 or BN8899_RS11195 or BN8899_RS13435 or BN8899_RS10835 or BN8899_RS19715 | -
C180 Fatty Acid Activation | ATP + CoA + octadecanoate (n-C18:0) -> AMP + Diphosphate + Stearoyl-CoA (n-C18:0CoA) | cytosol | 6.2.1.3 | BN8899_RS10835 or BN8899_RS19715 or BN8899_RS19725 or BN8899_RS11195 or BN8899_RS13435 | -
C181 Fatty Acid Activation | ATP + CoA + octadecenoate (n-C18:1) -> AMP + Octadecenoyl-CoA (n-C18:1CoA) + Diphosphate | cytosol | 6.2.1.3 | BN8899_RS10835 or BN8899_RS19715 or BN8899_RS11195 or BN8899_RS19725 or BN8899_RS13435 | -
fatty-acid--CoA ligase (ANTEISO15) | ATP + CoA + Fatty acid (Anteiso-C15:0) <-> fa4coa,Anteiso-C15:0 CoA Anteisopentadecanoyl-CoA + AMP + Diphosphate | cytosol | 6.2.1.3 | BN8899_RS10835 or BN8899_RS19715 or BN8899_RS11195 or BN8899_RS19725 or BN8899_RS13435 | -
fatty-acid--CoA ligase (ANTEISO17) | ATP + CoA + Fatty acid (Anteiso-C17:0) <-> fa12coa,Anteiso-C17:0 CoA Anteisoheptadecanoyl-CoA + AMP + Diphosphate | cytosol | 6.2.1.3 | BN8899_RS13435 or BN8899_RS11195 or BN8899_RS19725 or BN8899_RS19715 or BN8899_RS10835 | -
fatty-acid--CoA ligase (ISO14) | ATP + CoA + Fatty acid (Iso-C14:0) <-> AMP + fa1coa,Iso-C14:0 CoA Isotetradecanoyl-CoA + Diphosphate | cytosol | 6.2.1.3 | BN8899_RS19715 or BN8899_RS10835 or BN8899_RS13435 or BN8899_RS11195 or BN8899_RS19725 | -
fatty-acid--CoA ligase (ISO15) | ATP + CoA + Fatty acid (Iso-C15:0) <-> AMP + fa3coa,Iso-C15:0 CoA Isopentadecanoyl-CoA + Diphosphate | cytosol | 6.2.1.3 | BN8899_RS10835 or BN8899_RS19715 or BN8899_RS19725 or BN8899_RS11195 or BN8899_RS13435 | -
fatty-acid--CoA ligase (ISO16) | ATP + CoA + Fatty acid (iso-C16:0) <-> AMP + fa6coa,Iso-C16:0 CoA Isohexadecanoyl-CoA + Diphosphate | cytosol | 6.2.1.3 | BN8899_RS10835 or BN8899_RS19715 or BN8899_RS19725 or BN8899_RS11195 or BN8899_RS13435 | -
fatty-acid--CoA ligase (ISO17) | ATP + CoA + Fatty acid (Iso-C17:0) <-> AMP + fa11coa, Iso-C17:0 CoA Isoheptadecanoyl-CoA + Diphosphate | cytosol | 6.2.1.3 | BN8899_RS19715 or BN8899_RS10835 or BN8899_RS13435 or BN8899_RS11195 or BN8899_RS19725 | -
3-hydroxyacyl-CoA dehydrogenase (acetoacetyl-CoA) | Acetoacetyl-CoA + H+ + NADH <-> (S)-3-hydroxybutanoyl-CoA(4-) + NAD+ | cytosol | 1.1.1.35 | - | -
beta-ketoacyl-ACP synthase | Acetyl-ACP + H+ + Malonyl-[acyl-carrier protein] -> acyl carrier protein + Acetoacetyl-ACP + CO2 | cytosol | 2.3.1.41 | BN8899_RS09565 | -
acyl-[acyl-carrier-protein] synthetase  (n-C14:1) | acyl carrier protein + ATP + tetradecenoate (n-C14:1) -> AMP + Diphosphate + cis-tetradec-7-enoyl-[acyl-carrier protein] (n-C14:1) | cytosol | 6.2.1.20 | BN8899_RS09570 or BN8899_RS11200 | -
acyl-[acyl-carrier-protein] synthetase  (n-C16:1) | acyl carrier protein + ATP + Hexadecenoate (n-C16:1) -> AMP + cis-hexadec-9-enoyl-[acyl-carrier protein] (n-C16:1) + Diphosphate | cytosol | - | BN8899_RS11200 or BN8899_RS09570 | -
acyl-[acyl-carrier-protein] synthetase  (n-C12:0) | acyl carrier protein + ATP + laurate -> AMP + Dodecanoyl-ACP (n-C12:0ACP) + Diphosphate | cytosol | 6.2.1.20 | BN8899_RS09570 or BN8899_RS11200 | -
3-oxoacyl-[acyl-carrier-protein] synthase (n-C14:0) | Dodecanoyl-ACP (n-C12:0ACP) + H+ + Malonyl-[acyl-carrier protein] -> 3-Oxotetradecanoyl-[acyl-carrier protein] + acyl carrier protein + CO2 | cytosol | 2.3.1.41 | BN8899_RS09565 | -
3-oxoacyl-[acyl-carrier-protein] reductase (n-C14:0) | 3-Oxotetradecanoyl-[acyl-carrier protein] + H+ + NADPH <-> (R)-3-Hydroxytetradecanoyl-[acyl-carrier protein] + NADP+ | cytosol | 1.1.1.100 | BN8899_RS16415 | -
3-hydroxyacyl-[acyl-carrier-protein] dehydratase (n-C14:0) | (R)-3-Hydroxytetradecanoyl-[acyl-carrier protein] -> H2O + trans-Tetradec-2-enoyl-[acyl-carrier protein] | cytosol | 4.2.1.59 | BN8899_RS10795 | -
enoyl-[acyl-carrier-protein] reductase (NADH) (n-C14:0) | H+ + NADH + trans-Tetradec-2-enoyl-[acyl-carrier protein] -> Myristoyl-ACP (n-C14:0ACP) + NAD+ | cytosol | 1.3.1.9 | BN8899_RS15595 | -
3-oxoacyl-[acyl-carrier-protein] synthase (n-C16:0) | H+ + Malonyl-[acyl-carrier protein] + Myristoyl-ACP (n-C14:0ACP) -> 3-Oxohexadecanoyl-[acyl-carrier protein] + acyl carrier protein + CO2 | cytosol | 2.3.1.41 | BN8899_RS09565 | -
3-oxoacyl-[acyl-carrier-protein] reductase (n-C16:0) | 3-Oxohexadecanoyl-[acyl-carrier protein] + H+ + NADPH <-> R-3-hydroxypalmitoyl-[acyl-carrier protein] + NADP+ | cytosol | 1.1.1.100 | BN8899_RS16415 | -
3-hydroxyacyl-[acyl-carrier-protein] dehydratase (n-C16:0) | R-3-hydroxypalmitoyl-[acyl-carrier protein] -> H2O + trans-Hexadec-2-enoyl-[acyl-carrier protein] | cytosol | 4.2.1.59 | - | -
enoyl-[acyl-carrier-protein] reductase (NADH) (n-C16:0) | H+ + NADH + trans-Hexadec-2-enoyl-[acyl-carrier protein] -> NAD+ + Palmitoyl-ACP (n-C16:0ACP) | cytosol | 1.3.1.9 | BN8899_RS15595 | -
3-oxoacyl-[acyl-carrier-protein] synthase (n-C18:0) | H+ + Malonyl-[acyl-carrier protein] + Palmitoyl-ACP (n-C16:0ACP) -> 3-Oxooctadecanoyl-[acyl-carrier protein] + acyl carrier protein + CO2 | cytosol | 2.3.1.41 | BN8899_RS09565 | -
3-oxoacyl-[acyl-carrier-protein] reductase (n-C18:0) | 3-Oxooctadecanoyl-[acyl-carrier protein] + H+ + NADPH <-> (R)-3-Hydroxyoctadecanoyl-[acyl-carrier protein] + NADP+ | cytosol | 1.1.1.100 | BN8899_RS16415 | -
3-hydroxyacyl-[acyl-carrier-protein] dehydratase (n-C18:0) | (R)-3-Hydroxyoctadecanoyl-[acyl-carrier protein] -> H2O + trans-octadec-2-enoyl-[acyl-carrier protein] | cytosol | 4.2.1.59 | BN8899_RS10795 | -
enoyl-[acyl-carrier-protein] reductase (NADH) (n-C18:0) | H+ + NADH + trans-octadec-2-enoyl-[acyl-carrier protein] -> NAD+ + Octadecanoyl-ACP (n-C18:0ACP) | cytosol | 1.3.1.9 | BN8899_RS15595 | -
acyl-[acyl-carrier-protein] synthetase  (n-C10:0) | acyl carrier protein + ATP + Decanoate (n-C10:0) -> AMP + Decanoyl-ACP (n-C10:0ACP) + Diphosphate | cytosol | 6.2.1.20 | BN8899_RS11200 or BN8899_RS09570 | -
3-oxoacyl-[acyl-carrier-protein] synthase (n-C12:0) | Decanoyl-ACP (n-C10:0ACP) + H+ + Malonyl-[acyl-carrier protein] -> 3-Oxododecanoyl-[acyl-carrier protein] + acyl carrier protein + CO2 | cytosol | 2.3.1.41 | BN8899_RS09565 | -
3-oxoacyl-[acyl-carrier-protein] reductase (n-C12:0) | 3-Oxododecanoyl-[acyl-carrier protein] + H+ + NADPH <-> (R)-3-Hydroxydodecanoyl-[acyl-carrier protein] + NADP+ | cytosol | 1.1.1.100 | BN8899_RS16415 | -
3-hydroxyacyl-[acyl-carrier-protein] dehydratase (n-C12:0) | (R)-3-Hydroxydodecanoyl-[acyl-carrier protein] -> H2O + trans-Dodec-2-enoyl-[acyl-carrier protein] | cytosol | 4.2.1.59 | BN8899_RS10795 | -
enoyl-[acyl-carrier-protein] reductase (NADH) (n-C12:0) | H+ + NADH + trans-Dodec-2-enoyl-[acyl-carrier protein] -> Dodecanoyl-ACP (n-C12:0ACP) + NAD+ | cytosol | 1.3.1.9 | BN8899_RS15595 | -
3-oxoacyl-[acyl-carrier-protein] reductase (n-C4:0) | Acetoacetyl-ACP + H+ + NADPH <-> (3R)-3-Hydroxyacyl-[acyl-carrier protein] + NADP+ | cytosol | 1.1.1.100 | BN8899_RS16415 | -
3-hydroxyacyl-[acyl-carrier-protein] dehydratase (n-C4:0) | (3R)-3-Hydroxyacyl-[acyl-carrier protein] -> But-2-enoyl-[acyl-carrier protein] + H2O | cytosol | 4.2.1.59 | BN8899_RS10795 | -
enoyl-[acyl-carrier-protein] reductase (NADH) (n-C4:0) | But-2-enoyl-[acyl-carrier protein] + H+ + NADH -> Butyryl-ACP (n-C4:0ACP) + NAD+ | cytosol | 1.3.1.9 | BN8899_RS15595 | -
3-oxoacyl-[acyl-carrier-protein] synthase (n-C6:0) | Butyryl-ACP (n-C4:0ACP) + H+ + Malonyl-[acyl-carrier protein] -> 3-Oxohexanoyl-[acyl-carrier protein] + acyl carrier protein + CO2 | cytosol | 2.3.1.41 | BN8899_RS09565 | -
3-oxoacyl-[acyl-carrier-protein] reductase (n-C6:0) | 3-Oxohexanoyl-[acyl-carrier protein] + H+ + NADPH <-> (R)-3-Hydroxyhexanoyl-[acyl-carrier protein] + NADP+ | cytosol | 1.1.1.100 | BN8899_RS16415 | -
3-hydroxyacyl-[acyl-carrier-protein] dehydratase (n-C6:0) | (R)-3-Hydroxyhexanoyl-[acyl-carrier protein] -> H2O + trans-Hex-2-enoyl-[acyl-carrier protein] | cytosol | 4.2.1.59 | BN8899_RS10795 | -
enoyl-[acyl-carrier-protein] reductase (NADH) (n-C6:0) | H+ + NADH + trans-Hex-2-enoyl-[acyl-carrier protein] -> Hexanoyl-ACP (n-C6:0ACP) + NAD+ | cytosol | 1.3.1.9 | BN8899_RS15595 | -
3-oxoacyl-[acyl-carrier-protein] synthase (n-C8:0) | H+ + Hexanoyl-ACP (n-C6:0ACP) + Malonyl-[acyl-carrier protein] -> 3-Oxooctanoyl-[acyl-carrier protein] + acyl carrier protein + CO2 | cytosol | 2.3.1.41 | BN8899_RS09565 | -
3-oxoacyl-[acyl-carrier-protein] reductase (n-C8:0) | 3-Oxooctanoyl-[acyl-carrier protein] + H+ + NADPH <-> (R)-3-Hydroxyoctanoyl-[acyl-carrier protein] + NADP+ | cytosol | 1.1.1.100 | BN8899_RS16415 | -
3-hydroxyacyl-[acyl-carrier-protein] dehydratase (n-C8:0) | (R)-3-Hydroxyoctanoyl-[acyl-carrier protein] -> H2O + trans-Oct-2-enoyl-[acyl-carrier protein] | cytosol | 4.2.1.59 | BN8899_RS10795 | -
enoyl-[acyl-carrier-protein] reductase (NADH) (n-C8:0) | H+ + NADH + trans-Oct-2-enoyl-[acyl-carrier protein] -> NAD+ + Octanoyl-ACP (n-C8:0ACP) | cytosol | 1.3.1.9 | BN8899_RS15595 | -
3-oxoacyl-[acyl-carrier-protein] synthase (n-C10:0) | H+ + Malonyl-[acyl-carrier protein] + Octanoyl-ACP (n-C8:0ACP) -> 3-Oxodecanoyl-[acyl-carrier protein] + acyl carrier protein + CO2 | cytosol | 2.3.1.41 | BN8899_RS09565 | -
3-oxoacyl-[acyl-carrier-protein] reductase (n-C10:0) | 3-Oxodecanoyl-[acyl-carrier protein] + H+ + NADPH <-> (R)-3-Hydroxydecanoyl-[acyl-carrier protein] + NADP+ | cytosol | 1.1.1.100 | BN8899_RS16415 | -
3-hydroxyacyl-[acyl-carrier-protein] dehydratase (n-C10:0) | (R)-3-Hydroxydecanoyl-[acyl-carrier protein] -> H2O + trans-Dec-2-enoyl-[acyl-carrier protein] | cytosol | 4.2.1.59 | - | -
enoyl-[acyl-carrier-protein] reductase (NADH) (n-C10:0) | H+ + NADH + trans-Dec-2-enoyl-[acyl-carrier protein] -> Decanoyl-ACP (n-C10:0ACP) + NAD+ | cytosol | 1.3.1.9 | BN8899_RS15595 | -

Genes: BN8899_RS10795, BN8899_RS16415, BN8899_RS09565, BN8899_RS09570, BN8899_RS11200, BN8899_RS02015, BN8899_RS15595, BN8899_RS11055, BN8899_RS13435, BN8899_RS11195, BN8899_RS19725, BN8899_RS19715, BN8899_RS10835

Subsystem: Fatty acid synthesis